Biosynthesis of secondary metabolites - Corynebacterium jeddahense (part 2 of 2)
KEGG pathway cjh01110
Organism: Corynebacterium jeddahense (Prokaryotes > Bacteria > Actinomycetota > Corynebacterium)
Derived from the reference map by orthology, which does not show that the pathway is active here.
Only part of this genome's gene assignments is listed here.

## Further reactions
Isopentenyl diphosphate + Geranyl diphosphate <=> 2-cis,6-trans-Farnesyl diphosphate. Geranyl diphosphate + Isopentenyl diphosphate <=> 2-cis,6-trans-Farnesyl diphosphate + Diphosphate (R08528, EC 2.5.1.68). Catalysed by short-chain Z-isoprenyl diphosphate synthase: uppS (CJEDD_04225).
Dimethylallyl diphosphate <=> tRNA containing 6-isopentenyladenosine. Dimethylallyl diphosphate + tRNA adenine <=> Diphosphate + tRNA containing 6-isopentenyladenosine (R01122, EC 2.5.1.75). Catalysed by tRNA dimethylallyltransferase: miaA (CJEDD_07495).
Dimethylallyl diphosphate <=> 1-Hydroxy-2-methyl-2-butenyl 4-diphosphate. Dimethylallyl diphosphate + 2 Oxidized ferredoxin + H2O <=> 1-Hydroxy-2-methyl-2-butenyl 4-diphosphate + 2 Reduced ferredoxin + 2 H+ (R08210, EC 1.17.7.4). Catalysed by 4-hydroxy-3-methylbut-2-en-1-yl diphosphate reductase: ispH.
2,3-Dihydroxybenzoate <=> Enterochelin. 6 ATP + 3 2,3-Dihydroxybenzoate + 3 L-Serine <=> Enterochelin + 6 AMP + 6 Diphosphate (R07644, EC 6.3.2.14). Catalysed by enterobactin synthetase component D / holo-[acyl-carrier protein] synthase: npt (CJEDD_07660).
(S)-2-Acetolactate <=> (R)-Acetoin. (S)-2-Acetolactate <=> (R)-Acetoin + CO2 (R02948, EC 4.1.1.5). Catalysed by acetolactate decarboxylase: alsD (CJEDD_02770).
L-Valine <=> 3-Methyl-2-oxobutanoic acid. L-Valine + Pyruvate <=> 3-Methyl-2-oxobutanoic acid + L-Alanine (R01215, EC 2.6.1.66). Catalysed by alanine-synthesizing transaminase: alaA (CJEDD_10945).
2-Oxoglutarate <=> Succinyl-CoA. 2-Oxoglutarate + CoA + NAD+ <=> Succinyl-CoA + CO2 + NADH + H+ (R08549, EC 1.2.1.105). Catalysed by dihydrolipoyl dehydrogenase: lpd; multifunctional 2-oxoglutarate metabolism enzyme: odhA (CJEDD_05030).
L-Glutamate <=> L-Glutamyl 5-phosphate. ATP + L-Glutamate <=> ADP + L-Glutamyl 5-phosphate (R00239, EC 2.7.2.11). Catalysed by glutamate 5-kinase: proB (CJEDD_09335).
L-Glutamate <=> N-Acetyl-L-glutamate. Acetyl-CoA + L-Glutamate <=> CoA + N-Acetyl-L-glutamate (R00259, EC 2.3.1.1). Catalysed by glutamate N-acetyltransferase / amino-acid N-acetyltransferase: argJ (CJEDD_06155).
N-Acetyl-L-glutamate <=> N-Acetyl-L-glutamate 5-phosphate. ATP + N-Acetyl-L-glutamate <=> ADP + N-Acetyl-L-glutamate 5-phosphate (R02649, EC 2.7.2.8). Catalysed by acetylglutamate kinase: argB (CJEDD_06160).
Uroporphyrinogen I <=> Coproporphyrinogen I. Uroporphyrinogen I <=> Coproporphyrinogen I + 4 CO2 (R04972, EC 4.1.1.37). Catalysed by uroporphyrinogen decarboxylase: hemE.
Coproporphyrinogen III <=> Coproporphyrin III. Coproporphyrinogen III + 3 Oxygen <=> Coproporphyrin III + 3 Hydrogen peroxide (R04178, EC 1.3.3.15). Catalysed by protoporphyrinogen/coproporphyrinogen III oxidase: hemY.
Protoporphyrin <=> Magnesium protoporphyrin. ATP + Protoporphyrin + Magnesium cation + H2O <=> ADP + Orthophosphate + Magnesium protoporphyrin + 2 H+ (R03877, EC 6.6.1.1). Catalysed by magnesium chelatase subunit I: bchI (CJEDD_04660).
Heme <=> Heme O. Heme + H2O + trans,trans-Farnesyl diphosphate <=> Heme O + Diphosphate (R07411, EC 2.5.1.141). Catalysed by heme o synthase: ctaB (CJEDD_06810).
Heme O <=> Heme A. Heme O + H2O + 2 Acceptor <=> Heme A + 2 Reduced acceptor (R07412, EC 1.17.99.9). Catalysed by heme a synthase: ctaA (CJEDD_06800).
Heme <=> Biliverdin. Heme + 6 Reduced ferredoxin + 3 Oxygen + 6 H+ <=> Biliverdin + Fe2+ + CO + 6 Oxidized ferredoxin + 3 H2O (R11579, EC 1.14.15.20). Catalysed by heme oxygenase (biliverdin-producing, ferredoxin): hmuO (CJEDD_03875).
3-Phospho-D-glycerate <=> 3-Phospho-D-glyceroyl phosphate. ATP + 3-Phospho-D-glycerate <=> ADP + 3-Phospho-D-glyceroyl phosphate (R01512, EC 2.7.2.3). Catalysed by phosphoglycerate kinase: pgk (CJEDD_06850).
3-Phospho-D-glycerate <=> 3-Phosphonooxypyruvate. 3-Phospho-D-glycerate + NAD+ <=> 3-Phosphonooxypyruvate + NADH + H+ (R01513, EC 1.1.1.95). Catalysed by D-3-phosphoglycerate dehydrogenase / 2-oxoglutarate reductase: serA (CJEDD_05745).
L-Serine <=> Pyruvate. L-Serine <=> Pyruvate + Ammonia (R00220, EC 4.3.1.17, 4.3.1.19). Catalysed by L-serine dehydratase: sdaA (CJEDD_07100); threonine dehydratase: ilvA (CJEDD_08125).
O-Phospho-L-serine <=> 3-Phosphonooxypyruvate. O-Phospho-L-serine + 2-Oxoglutarate <=> 3-Phosphonooxypyruvate + L-Glutamate (R04173, EC 2.6.1.52). Catalysed by phosphoserine aminotransferase: serC (CJEDD_03400).
L-Cystathionine <=> L-Homocysteine. L-Cystathionine + H2O <=> L-Homocysteine + Ammonia + Pyruvate (R01286, EC 4.4.1.13). Catalysed by cysteine-S-conjugate beta-lyase: patB (CJEDD_09180).
2-(2'-Methylthio)ethylmalic acid <=> 3-(2'-Methylthio)ethylmalic acid (R08620, EC 4.2.1.170). Catalysed by 3-isopropylmalate/(R)-2-methylmalate dehydratase large subunit: leuC.
2-Oxo-5-methylthiopentanoic acid <=> Homomethionine. 2-Oxo-5-methylthiopentanoic acid + L-Amino acid <=> Homomethionine + 2-Oxo acid (R08622, EC 2.6.1.-). Catalysed by branched-chain amino acid aminotransferase: ilvE.
L-Homocysteine <=> L-Methionine. 5-Methyltetrahydropteroyltri-L-glutamate + L-Homocysteine <=> Tetrahydropteroyltri-L-glutamate + L-Methionine (R04405, EC 2.1.1.14). Catalysed by 5-methyltetrahydropteroyltriglutamate--homocysteine methyltransferase: metE (CJEDD_00115).
D-Glycerate <=> 2-Phospho-D-glycerate. D-Glycerate + ATP <=> 2-Phospho-D-glycerate + ADP (R08572, EC 2.7.1.165). Catalysed by glycerate 2-kinase: glxK (CJEDD_07980).
2-Phospho-D-glycerate <=> Phosphoenolpyruvate. 2-Phospho-D-glycerate <=> Phosphoenolpyruvate + H2O (R00658, EC 4.2.1.11). Catalysed by enolase 1/2/3: eno (CJEDD_08975).
2-Phospho-D-glycerate <=> 3-Phospho-D-glycerate (R01518, EC 5.4.2.11). Catalysed by 2,3-bisphosphoglycerate-dependent phosphoglycerate mutase: gpmA (CJEDD_01390).
Ammonia <=> L-Glutamine. L-Glutamine + H2O <=> L-Glutamate + Ammonia (R00256, EC 3.5.1.2, 6.3.5.5). Catalysed by carbamoyl-phosphate synthase large subunit: carB2; carbamoyl-phosphate synthase small subunit: carA; phosphoribosylformylglycinamidine synthase subunit PurQ / glutaminase: purQ (CJEDD_10030).
L-Proline <=> (S)-1-Pyrroline-5-carboxylate. L-Proline + NAD+ <=> (S)-1-Pyrroline-5-carboxylate + NADH + H+ (R01248, EC 1.5.1.2). Catalysed by pyrroline-5-carboxylate reductase: proC (CJEDD_01420).
L-Proline <=> (S)-1-Pyrroline-5-carboxylate. L-Proline + NADP+ <=> (S)-1-Pyrroline-5-carboxylate + NADPH + H+ (R01251, EC 1.5.1.2). Catalysed by pyrroline-5-carboxylate reductase: proC.
L-Proline <=> (S)-1-Pyrroline-5-carboxylate. L-Proline + Quinone <=> (S)-1-Pyrroline-5-carboxylate + Hydroquinone (R01253, EC 1.5.5.2). Catalysed by RHH-type transcriptional regulator, proline utilization regulon repressor / proline dehydrogenase / delta 1-pyrroline-5-carboxylate dehydrogenase: putA (CJEDD_07405).
Links sn-Glycerol 3-phosphate and Glycerol. sn-Glycerol 3-phosphate + H2O <=> Glycerol + Orthophosphate (R00841, EC 3.1.3.21). Catalysed by glycerol-1-phosphatase: yutF (CJEDD_06240).
Links Glycerol and Glycerone. Glycerol + NAD+ <=> Glycerone + NADH + H+ (R01034, EC 1.1.1.6). Catalysed by glycerol dehydrogenase: dhaD (CJEDD_05445).
ATP + Glycerone <=> ADP + Glycerone phosphate (R01011, EC 2.7.1.29). Catalysed by triose/dihydroxyacetone kinase / FAD-AMP lyase (cyclizing): dhaK (CJEDD_08450).
Phosphatidate <=> CDP-diacylglycerol. CTP + Phosphatidate <=> Diphosphate + CDP-diacylglycerol (R01799, EC 2.7.7.41). Catalysed by phosphatidate cytidylyltransferase: cdsA (CJEDD_07825).
Phosphatidylcholine <=> 1,2-Diacyl-sn-glycerol. Phosphatidylcholine + H2O <=> 1,2-Diacyl-sn-glycerol + Choline phosphate (R01312, EC 3.1.4.3). Catalysed by phospholipase C: plcN (CJEDD_09240).
Links Triacylglycerol and 1,2-Diacyl-sn-glycerol. Triacylglycerol + CoA <=> 1,2-Diacyl-sn-glycerol + Acyl-CoA (R02251, EC 2.3.1.20). Catalysed by diacylglycerol O-acyltransferase / trehalose O-mycolyltransferase / mycolyltransferase Ag85: fbpC3 (CJEDD_11145).
Phosphatidylethanolamine <=> 1,2-Diacyl-sn-glycerol. Phosphatidylethanolamine + H2O <=> 1,2-Diacyl-sn-glycerol + Ethanolamine phosphate (R02052, EC 3.1.4.3). Catalysed by phospholipase C: plcN.
ADP <=> ATP. ATP + NDP <=> ADP + Nucleoside triphosphate (R00331, EC 2.7.4.6). Catalysed by nucleoside-diphosphate kinase: ndk (CJEDD_09370).
L-Glutamate 5-semialdehyde <=> L-Glutamyl 5-phosphate. L-Glutamate 5-semialdehyde + Orthophosphate + NADP+ <=> L-Glutamyl 5-phosphate + NADPH + H+ (R03313, EC 1.2.1.41). Catalysed by glutamate-5-semialdehyde dehydrogenase: proA2 (CJEDD_09325).
N-Acetyl-L-glutamate 5-semialdehyde <=> N-Acetyl-L-glutamate 5-phosphate. N-Acetyl-L-glutamate 5-semialdehyde + Orthophosphate + NADP+ <=> N-Acetyl-L-glutamate 5-phosphate + NADPH + H+ (R03443, EC 1.2.1.38). Catalysed by N-acetyl-gamma-glutamyl-phosphate reductase: argC (CJEDD_06150).
L-Ornithine <=> L-Proline. L-Ornithine <=> L-Proline + Ammonia (R00671, EC 4.3.1.12). Catalysed by ornithine cyclodeaminase: rapL (CJEDD_07415).
sn-Glycerol 3-phosphate <=> Glycerone phosphate. sn-Glycerol 3-phosphate + NAD+ <=> Glycerone phosphate + NADH + H+ (R00842, EC 1.1.1.94). Catalysed by glycerol-3-phosphate dehydrogenase (NAD(P)+): gpsA (CJEDD_05905).
sn-Glycerol 3-phosphate <=> Glycerone phosphate. sn-Glycerol 3-phosphate + NADP+ <=> Glycerone phosphate + NADPH + H+ (R00844, EC 1.1.1.94). Catalysed by glycerol-3-phosphate dehydrogenase (NAD(P)+): gpsA.
D-Ribulose 5-phosphate <=> D-Xylulose 5-phosphate (R01529, EC 5.1.3.1). Catalysed by ribulose-phosphate 3-epimerase: rpe (CJEDD_06905).
2-Polyprenyl-6-methoxy-1,4-benzoquinone <=> 2-Polyprenyl-3-methyl-6-methoxy-1,4-benzoquinone. 2-Polyprenyl-6-methoxy-1,4-benzoquinone + S-Adenosyl-L-methionine <=> 2-Polyprenyl-3-methyl-6-methoxy-1,4-benzoquinone + S-Adenosyl-L-homocysteine (R08774). Catalysed by demethylmenaquinone methyltransferase / 2-methoxy-6-polyprenyl-1,4-benzoquinol methylase: ubiE.
D-Fructose 6-phosphate <=> D-Fructose 1,6-bisphosphate. ATP + D-Fructose 6-phosphate <=> ADP + D-Fructose 1,6-bisphosphate (R00756, EC 2.7.1.11). Catalysed by ATP-dependent phosphofructokinase / diphosphate-dependent phosphofructokinase: pfkA (CJEDD_05665).
D-Fructose 1,6-bisphosphate <=> Glycerone phosphate + D-Glyceraldehyde 3-phosphate (R01068, EC 4.1.2.13). Catalysed by fructose-bisphosphate aldolase, class II: fba (CJEDD_10720).
D-Glyceraldehyde 3-phosphate <=> Glycerone phosphate (R01015, EC 5.3.1.1). Catalysed by triosephosphate isomerase (TIM): tpiA (CJEDD_06845).
D-Glyceraldehyde 3-phosphate <=> 3-Phospho-D-glyceroyl phosphate. D-Glyceraldehyde 3-phosphate + Orthophosphate + NAD+ <=> 3-Phospho-D-glyceroyl phosphate + NADH + H+ (R01061, EC 1.2.1.12). Catalysed by glyceraldehyde 3-phosphate dehydrogenase (phosphorylating): gap1 (CJEDD_03885), gap2 (CJEDD_06855).
D-Glyceraldehyde 3-phosphate + D-Fructose 6-phosphate <=> D-Erythrose 4-phosphate + D-Xylulose 5-phosphate. D-Fructose 6-phosphate + D-Glyceraldehyde 3-phosphate <=> D-Erythrose 4-phosphate + D-Xylulose 5-phosphate (R01067, EC 2.2.1.1). Catalysed by transketolase: tkt (CJEDD_06815).
D-Glyceraldehyde 3-phosphate + Sedoheptulose 7-phosphate <=> D-Xylulose 5-phosphate + D-Ribose 5-phosphate. Sedoheptulose 7-phosphate + D-Glyceraldehyde 3-phosphate <=> D-Ribose 5-phosphate + D-Xylulose 5-phosphate (R01641, EC 2.2.1.1). Catalysed by transketolase: tkt.
D-Ribose 5-phosphate <=> 5-Phospho-alpha-D-ribose 1-diphosphate. ATP + D-Ribose 5-phosphate <=> AMP + 5-Phospho-alpha-D-ribose 1-diphosphate (R01049, EC 2.7.6.1). Catalysed by ribose-phosphate pyrophosphokinase: prs (CJEDD_04070).
D-Ribose 5-phosphate <=> D-Ribulose 5-phosphate (R01056, EC 5.3.1.6). Catalysed by ribose 5-phosphate isomerase B: rpiB (CJEDD_09535).
D-Glyceraldehyde 3-phosphate + Sedoheptulose 7-phosphate <=> D-Erythrose 4-phosphate + D-Fructose 6-phosphate. Sedoheptulose 7-phosphate + D-Glyceraldehyde 3-phosphate <=> D-Erythrose 4-phosphate + D-Fructose 6-phosphate (R08575, EC 2.2.1.2). Catalysed by transaldolase: tal (CJEDD_06820).
D-Fructose 6-phosphate <=> D-Fructose 1,6-bisphosphate. D-Fructose 1,6-bisphosphate + H2O <=> D-Fructose 6-phosphate + Orthophosphate (R00762, EC 3.1.3.11). Catalysed by fructose-1,6-bisphosphatase II: glpX (CJEDD_04280).
D-Fructose 6-phosphate <=> D-Fructose 1,6-bisphosphate. Diphosphate + D-Fructose 6-phosphate <=> Orthophosphate + D-Fructose 1,6-bisphosphate (R00764, EC 2.7.1.90). Catalysed by ATP-dependent phosphofructokinase / diphosphate-dependent phosphofructokinase: pfkA.
2-Oxoadipate <=> Glutaryl-CoA. 2-Oxoadipate + CoA + NAD+ <=> Glutaryl-CoA + CO2 + NADH + H+ (R01933, EC 1.2.1.-). Catalysed by dihydrolipoyl dehydrogenase: lpd.
Glutaryl-CoA <=> Crotonoyl-CoA. Glutaryl-CoA + Electron-transferring flavoprotein <=> Crotonoyl-CoA + Reduced electron-transferring flavoprotein + CO2 (R02488, EC 1.3.8.6). Catalysed by glutaryl-CoA dehydrogenase: acdA (CJEDD_11330).
Indole <=> L-Tryptophan. L-Serine + Indole <=> L-Tryptophan + H2O (R00674, EC 4.2.1.20). Catalysed by tryptophan synthase alpha chain: trpA; tryptophan synthase beta chain: trpB.
Propanoyl-CoA <=> (S)-Methylmalonyl-CoA. ATP + Propanoyl-CoA + HCO3- <=> ADP + Orthophosphate + (S)-Methylmalonyl-CoA (R01859, EC 6.4.1.3). Catalysed by acetyl-CoA/propionyl-CoA/long-chain acyl-CoA carboxylase, biotin carboxylase, biotin carboxyl carrier protein: accC1, accC2; propionyl-CoA/long-chain acyl-CoA carboxylase carboxyl transferase subunit: accD1 (CJEDD_02750).
Isocitrate <=> Oxalosuccinate. Isocitrate + NADP+ <=> Oxalosuccinate + NADPH + H+ (R01899, EC 1.1.1.42). Catalysed by isocitrate dehydrogenase: icd2 (CJEDD_02585).
Oxalosuccinate <=> 2-Oxoglutarate. Oxalosuccinate <=> 2-Oxoglutarate + CO2 (R00268, EC 1.1.1.42). Catalysed by isocitrate dehydrogenase: icd2.
(S)-Malate <=> Oxaloacetate. (S)-Malate + Quinone <=> Oxaloacetate + Hydroquinone (R00361, EC 1.1.5.4). Catalysed by malate dehydrogenase (quinone): mqo (CJEDD_07765).
(S)-Malate <=> Fumarate. (S)-Malate <=> Fumarate + H2O (R01082, EC 4.2.1.2). Catalysed by fumarate hydratase, class II: fumC (CJEDD_04275).
D-Glucose 1-phosphate <=> alpha-D-Glucose 6-phosphate (R00959, EC 5.4.2.2). Catalysed by phosphoglucomutase: pgm (CJEDD_09835).
alpha-D-Glucose 6-phosphate <=> beta-D-Glucose 6-phosphate (R02739, EC 5.3.1.9). Catalysed by glucose-6-phosphate isomerase: pgi (CJEDD_03540).
beta-D-Glucose 6-phosphate <=> D-Glucono-1,5-lactone 6-phosphate. beta-D-Glucose 6-phosphate + NADP+ <=> D-Glucono-1,5-lactone 6-phosphate + NADPH + H+ (R02736, EC 1.1.1.363, 1.1.1.49). Catalysed by glucose-6-phosphate 1-dehydrogenase: zwf (CJEDD_06825).
D-Glucono-1,5-lactone 6-phosphate <=> 6-Phospho-D-gluconate. D-Glucono-1,5-lactone 6-phosphate + H2O <=> 6-Phospho-D-gluconate (R02035, EC 3.1.1.31). Catalysed by 6-phosphogluconolactonase: pgl (CJEDD_06835).
6-Phospho-D-gluconate <=> D-Ribulose 5-phosphate. 6-Phospho-D-gluconate + NADP+ <=> D-Ribulose 5-phosphate + CO2 + NADPH + H+ (R01528, EC 1.1.1.44). Catalysed by 6-phosphogluconate dehydrogenase: gndA (CJEDD_06420).
6-Phospho-D-gluconate <=> D-Ribulose 5-phosphate. 6-Phospho-D-gluconate + NAD+ <=> D-Ribulose 5-phosphate + CO2 + NADH + H+ (R10221, EC 1.1.1.343). Catalysed by 6-phosphogluconate dehydrogenase: gndA.
beta-D-Glucose 6-phosphate <=> D-Glucono-1,5-lactone 6-phosphate. beta-D-Glucose 6-phosphate + NAD+ <=> D-Glucono-1,5-lactone 6-phosphate + NADH + H+ (R10907, EC 1.1.1.363). Catalysed by glucose-6-phosphate 1-dehydrogenase: zwf.
alpha-D-Glucose 6-phosphate <=> beta-D-Fructose 6-phosphate (R02740, EC 5.3.1.9). Catalysed by glucose-6-phosphate isomerase: pgi.
alpha-D-Glucose 6-phosphate <=> D-Fructose 6-phosphate (R13199, EC 5.3.1.9). Catalysed by glucose-6-phosphate isomerase: pgi.
D-Glucose 1-phosphate <=> D-Glucose 6-phosphate (R08639, EC 5.4.2.2). Catalysed by phosphoglucomutase: pgm.
D-Glucose 6-phosphate <=> D-Glucose. ATP + D-Glucose <=> ADP + D-Glucose 6-phosphate (R00299, EC 2.7.1.2). Catalysed by glucokinase: glkA (CJEDD_08350).
D-Gluconic acid <=> 6-Phospho-D-gluconate. ATP + D-Gluconic acid <=> ADP + 6-Phospho-D-gluconate (R01737, EC 2.7.1.12). Catalysed by gluconokinase: gntK (CJEDD_09075).
D-Glucose 6-phosphate <=> D-Fructose 6-phosphate (R00771, EC 5.3.1.9). Catalysed by glucose-6-phosphate isomerase: pgi.
1D-myo-Inositol 3-phosphate <=> myo-Inositol. 1D-myo-Inositol 3-phosphate + H2O <=> myo-Inositol + Orthophosphate (R01187, EC 3.1.3.25). Catalysed by myo-inositol-1(or 4)-monophosphatase: impA (CJEDD_08045).
Starch <=> D-Glucose 1-phosphate. Starch + Orthophosphate <=> Amylose + D-Glucose 1-phosphate (R02111, EC 2.4.1.1). Catalysed by glycogen phosphorylase: malP (CJEDD_08000); 4-alpha-glucanotransferase: malQ (CJEDD_09140).
L-Homoserine <=> O-Succinyl-L-homoserine. Succinyl-CoA + L-Homoserine <=> CoA + O-Succinyl-L-homoserine (R01777, EC 2.3.1.46). Catalysed by homoserine O-acetyltransferase/O-succinyltransferase: metX (CJEDD_02505).
O-Succinyl-L-homoserine <=> Succinate + L-Cystathionine. O-Succinyl-L-homoserine + L-Cysteine <=> L-Cystathionine + Succinate (R03260, EC 2.5.1.48). Catalysed by cystathionine gamma-synthase: metB (CJEDD_09555).
Succinate <=> Fumarate. Quinone + Succinate <=> Hydroquinone + Fumarate (R02164, EC 1.3.5.1). Catalysed by succinate dehydrogenase flavoprotein subunit: frdA (CJEDD_01305); succinate dehydrogenase iron-sulfur subunit: frdB (CJEDD_01310).
Succinate <=> Succinyl-CoA. Succinyl-CoA + Acetate <=> Acetyl-CoA + Succinate (R10343, EC 2.8.3.18). Catalysed by succinyl-CoA:acetate CoA-transferase: cat1 (CJEDD_09940).
L-Threonine <=> 2-Oxobutanoate. L-Threonine <=> 2-Oxobutanoate + Ammonia (R00996, EC 4.3.1.19). Catalysed by threonine dehydratase: ilvA.
Fe-coproporphyrin III <=> Coproporphyrin III. Fe-coproporphyrin III + 2 H+ <=> Coproporphyrin III + Fe2+ (R11329, EC 4.99.1.9). Catalysed by protoporphyrin/coproporphyrin ferrochelatase: hemH.
Aminofructose 6-phosphate <=> Iminoerythrose 4-phosphate. Aminofructose 6-phosphate + D-Ribose 5-phosphate <=> Iminoerythrose 4-phosphate + Sedoheptulose 7-phosphate (R06590, EC 2.2.1.1). Catalysed by transketolase: tkt.
AMP <=> ADP. ATP + AMP <=> 2 ADP (R00127, EC 2.7.4.3). Catalysed by adenylate kinase: adk (CJEDD_02160).
IMP <=> 1-(5'-Phosphoribosyl)-5-formamido-4-imidazolecarboxamide. IMP + H2O <=> 1-(5'-Phosphoribosyl)-5-formamido-4-imidazolecarboxamide (R01127, EC 3.5.4.10). Catalysed by phosphoribosylaminoimidazolecarboxamide formyltransferase / IMP cyclohydrolase: purH (CJEDD_03575).
Xanthosine 5'-phosphate <=> Xanthine. Xanthosine 5'-phosphate + Diphosphate <=> Xanthine + 5-Phospho-alpha-D-ribose 1-diphosphate (R02142, EC 2.4.2.8). Catalysed by hypoxanthine phosphoribosyltransferase: hpt (CJEDD_10345).
Xanthosine 5'-phosphate <=> Xanthosine. Xanthosine 5'-phosphate + H2O <=> Xanthosine + Orthophosphate (R02719, EC 3.1.3.5). Catalysed by 5'-nucleotidase: yhcR1 (CJEDD_04650), yhcR2 (CJEDD_07125); 5'-nucleotidase: nagD (CJEDD_08685).
Xanthosine <=> Xanthine. Xanthosine + H2O <=> Xanthine + D-Ribose (R02143, EC 3.2.2.1). Catalysed by purine nucleosidase: rihA1 (CJEDD_05070).
L-Asparagine <=> L-Aspartate. L-Asparagine + H2O <=> L-Aspartate + Ammonia (R00485, EC 3.5.1.1). Catalysed by L-asparaginase: ansB (CJEDD_08185).
Sulfate <=> Adenylyl sulfate. ATP + Sulfate <=> Diphosphate + Adenylyl sulfate (R00529, EC 2.7.7.4). Catalysed by sulfate adenylyltransferase subunit 1: cysNC (CJEDD_10860); sulfate adenylyltransferase subunit 2: cysD (CJEDD_10865).
L-Asparagine <=> L-Aspartate. ATP + L-Aspartate + L-Glutamine + H2O <=> AMP + Diphosphate + L-Asparagine + L-Glutamate (R00578, EC 6.3.5.4). Catalysed by asparagine synthase (glutamine-hydrolysing): asnB (CJEDD_08400).
(S)-Lactate <=> Pyruvate. (S)-Lactate + NAD+ <=> Pyruvate + NADH + H+ (R00703, EC 1.1.1.27). Catalysed by L-lactate dehydrogenase: ldh1 (CJEDD_05115).
Ethanol <=> Acetaldehyde. Ethanol + NAD+ <=> Acetaldehyde + NADH + H+ (R00754, EC 1.1.1.1). Catalysed by alcohol dehydrogenase, propanol-preferring: adh (CJEDD_10755).
5-Phosphoribosylamine <=> 5-Phospho-alpha-D-ribose 1-diphosphate. 5-Phosphoribosylamine + Diphosphate + L-Glutamate <=> L-Glutamine + 5-Phospho-alpha-D-ribose 1-diphosphate + H2O (R01072, EC 2.4.2.14). Catalysed by amidophosphoribosyltransferase: purF (CJEDD_10010).
L-Leucine <=> 4-Methyl-2-oxopentanoate. L-Leucine + 2-Oxoglutarate <=> 4-Methyl-2-oxopentanoate + L-Glutamate (R01090, EC 2.6.1.42). Catalysed by branched-chain amino acid aminotransferase: ilvE.
beta-D-Glucose <=> beta-D-Glucose 6-phosphate. ATP + beta-D-Glucose <=> ADP + beta-D-Glucose 6-phosphate (R01600, EC 2.7.1.2). Catalysed by glucokinase: glkA.
beta-D-Glucose <=> beta-D-Glucose 6-phosphate. Polyphosphate + beta-D-Glucose <=> Polyphosphate + beta-D-Glucose 6-phosphate (R02187, EC 2.7.1.63). Catalysed by polyphosphate glucokinase: ppgK (CJEDD_07330).
Apo-[acyl-carrier protein] <=> Acyl-carrier protein. CoA + Apo-[acyl-carrier protein] <=> Adenosine 3',5'-bisphosphate + Acyl-carrier protein (R01625, EC 2.7.8.7). Catalysed by enterobactin synthetase component D / holo-[acyl-carrier protein] synthase: npt.
alpha-D-Glucose <=> alpha-D-Glucose 6-phosphate. ATP + alpha-D-Glucose <=> ADP + alpha-D-Glucose 6-phosphate (R01786, EC 2.7.1.2). Catalysed by glucokinase: glkA.
alpha-D-Glucose <=> alpha-D-Glucose 6-phosphate. Polyphosphate + alpha-D-Glucose <=> Polyphosphate + alpha-D-Glucose 6-phosphate (R02189, EC 2.7.1.63). Catalysed by polyphosphate glucokinase: ppgK.
N-Acetylornithine <=> N-Acetyl-L-glutamate 5-semialdehyde. N-Acetylornithine + 2-Oxoglutarate <=> N-Acetyl-L-glutamate 5-semialdehyde + L-Glutamate (R02283, EC 2.6.1.11). Catalysed by acetylornithine/N-succinyldiaminopimelate aminotransferase: argD (CJEDD_06165).
(R,R)-Butane-2,3-diol <=> (R)-Acetoin. (R,R)-Butane-2,3-diol + NAD+ <=> (R)-Acetoin + NADH + H+ (R02946, EC 1.1.1.4). Catalysed by (R,R)-butanediol dehydrogenase / meso-butanediol dehydrogenase / diacetyl reductase: gutB (CJEDD_09090).
5-Phosphoribosylamine <=> 5'-Phosphoribosylglycinamide. ATP + 5-Phosphoribosylamine + Glycine <=> ADP + Orthophosphate + 5'-Phosphoribosylglycinamide (R04144, EC 6.3.4.13). Catalysed by phosphoribosylamine---glycine ligase: purD (CJEDD_10085).
5'-Phosphoribosylglycinamide <=> 5'-Phosphoribosyl-N-formylglycinamide. 10-Formyltetrahydrofolate + 5'-Phosphoribosylglycinamide <=> Tetrahydrofolate + 5'-Phosphoribosyl-N-formylglycinamide (R04325, EC 2.1.2.2). Catalysed by phosphoribosylglycinamide formyltransferase 1: purN (CJEDD_03570).
5'-Phosphoribosyl-N-formylglycinamide <=> 2-(Formamido)-N1-(5'-phosphoribosyl)acetamidine. ATP + 5'-Phosphoribosyl-N-formylglycinamide + L-Glutamine + H2O <=> ADP + Orthophosphate + 2-(Formamido)-N1-(5'-phosphoribosyl)acetamidine + L-Glutamate (R04463, EC 6.3.5.3). Catalysed by phosphoribosylformylglycinamidine synthase subunit PurS: CJEDD_10035; phosphoribosylformylglycinamidine synthase subunit PurQ / glutaminase: purQ; phosphoribosylformylglycinamidine synthase subunit PurL: purL (CJEDD_10025).
2-(Formamido)-N1-(5'-phosphoribosyl)acetamidine <=> Aminoimidazole ribotide. ATP + 2-(Formamido)-N1-(5'-phosphoribosyl)acetamidine <=> ADP + Orthophosphate + Aminoimidazole ribotide (R04208, EC 6.3.3.1). Catalysed by phosphoribosylformylglycinamidine cyclo-ligase: purM (CJEDD_10005).
Aminoimidazole ribotide <=> 5-Carboxyamino-1-(5-phospho-D-ribosyl)imidazole. ATP + Aminoimidazole ribotide + HCO3- <=> ADP + Orthophosphate + 5-Carboxyamino-1-(5-phospho-D-ribosyl)imidazole (R07404, EC 6.3.4.18). Catalysed by 5-(carboxyamino)imidazole ribonucleotide synthase: purK (CJEDD_02775).
5-Carboxyamino-1-(5-phospho-D-ribosyl)imidazole <=> 1-(5-Phospho-D-ribosyl)-5-amino-4-imidazolecarboxylate (R07405, EC 5.4.99.18). Catalysed by 5-(carboxyamino)imidazole ribonucleotide mutase: purE (CJEDD_02780).
1-(5-Phospho-D-ribosyl)-5-amino-4-imidazolecarboxylate <=> 1-(5'-Phosphoribosyl)-5-amino-4-(N-succinocarboxamide)-imidazole. ATP + 1-(5-Phospho-D-ribosyl)-5-amino-4-imidazolecarboxylate + L-Aspartate <=> ADP + Orthophosphate + 1-(5'-Phosphoribosyl)-5-amino-4-(N-succinocarboxamide)-imidazole (R04591, EC 6.3.2.6). Catalysed by phosphoribosylaminoimidazole-succinocarboxamide synthase: purC (CJEDD_10070).
1-(5'-Phosphoribosyl)-5-amino-4-(N-succinocarboxamide)-imidazole <=> 1-(5'-Phosphoribosyl)-5-amino-4-imidazolecarboxamide. 1-(5'-Phosphoribosyl)-5-amino-4-(N-succinocarboxamide)-imidazole <=> Fumarate + 1-(5'-Phosphoribosyl)-5-amino-4-imidazolecarboxamide (R04559, EC 4.3.2.2). Catalysed by adenylosuccinate lyase: purB (CJEDD_10080).
1-(5'-Phosphoribosyl)-5-amino-4-imidazolecarboxamide <=> 1-(5'-Phosphoribosyl)-5-formamido-4-imidazolecarboxamide. 10-Formyltetrahydrofolate + 1-(5'-Phosphoribosyl)-5-amino-4-imidazolecarboxamide <=> Tetrahydrofolate + 1-(5'-Phosphoribosyl)-5-formamido-4-imidazolecarboxamide (R04560, EC 2.1.2.3). Catalysed by phosphoribosylaminoimidazolecarboxamide formyltransferase / IMP cyclohydrolase: purH.
5'-Phosphoribosylglycinamide <=> 5'-Phosphoribosyl-N-formylglycinamide. Formate + ATP + 5'-Phosphoribosylglycinamide <=> ADP + Orthophosphate + 5'-Phosphoribosyl-N-formylglycinamide (R06974, EC 6.3.1.21). Catalysed by phosphoribosylglycinamide formyltransferase 2: purT (CJEDD_10670).
2-Octaprenyl-6-methoxy-1,4-benzoquinone <=> 2-Octaprenyl-3-methyl-6-methoxy-1,4-benzoquinone. 2-Octaprenyl-6-methoxy-1,4-benzoquinone + S-Adenosyl-L-methionine <=> 2-Octaprenyl-3-methyl-6-methoxy-1,4-benzoquinone + S-Adenosyl-L-homocysteine (R04990). Catalysed by demethylmenaquinone methyltransferase / 2-methoxy-6-polyprenyl-1,4-benzoquinol methylase: ubiE.
meso-2,3-Butanediol <=> (S)-Acetoin. meso-2,3-Butanediol + NAD+ <=> (S)-Acetoin + NADH + H+ (R10504, EC 1.1.1.-). Catalysed by (R,R)-butanediol dehydrogenase / meso-butanediol dehydrogenase / diacetyl reductase: gutB.
Very-long-chain acyl-CoA <=> Very-long-chain alpha-carboxyacyl-CoA. ATP + Very-long-chain acyl-CoA + HCO3- <=> ADP + Orthophosphate + Very-long-chain alpha-carboxyacyl-CoA (R13256, EC 6.4.1.-). Catalysed by acetyl-CoA/propionyl-CoA/long-chain acyl-CoA carboxylase, biotin carboxylase, biotin carboxyl carrier protein: accC1, accC2; propionyl-CoA/long-chain acyl-CoA carboxylase carboxyl transferase subunit: accD1.
Meromycolic acid <=> Meromycoloyl-[acp Pks13]. ATP + Meromycolic acid + Acyl-carrier protein <=> AMP + Diphosphate + Meromycoloyl-[acp Pks13] (R13274, EC 6.2.1.-). Catalysed by fatty acyl-AMP ligase FadD32: CJEDD_11125.
Trehalose monomycolate <=> Trehalose dimycolate + alpha,alpha-Trehalose. 2 Trehalose monomycolate <=> alpha,alpha-Trehalose + Trehalose dimycolate (R13277, EC 2.3.1.122). Catalysed by diacylglycerol O-acyltransferase / trehalose O-mycolyltransferase / mycolyltransferase Ag85: fbpC3.
Links Sinigrin and Sinigrin-6-phosphate. Sinigrin + Protein N(pi)-phospho-L-histidine <=> Sinigrin-6-phosphate + Protein histidine (R13791, EC 2.7.1.-). Catalysed by beta-glucoside PTS system EIICBA component: bglF2 (CJEDD_10280).
UDP-glucose <=> D-Glucose 1-phosphate. UTP + D-Glucose 1-phosphate <=> Diphosphate + UDP-glucose (R00289, EC 2.7.7.9). Catalysed by UTP--glucose-1-phosphate uridylyltransferase: gtaB1 (CJEDD_03675), gtaB2 (CJEDD_08850).
Sucrose <=> D-Fructose. Sucrose + H2O <=> D-Fructose + D-Glucose (R00801, EC 3.2.1.26). Catalysed by beta-fructofuranosidase: scrB (CJEDD_04980).
UDP-glucose <=> alpha,alpha'-Trehalose 6-phosphate. UDP-glucose + alpha-D-Glucose 6-phosphate <=> UDP + alpha,alpha'-Trehalose 6-phosphate (R02737, EC 2.4.1.15). Catalysed by trehalose 6-phosphate synthase: otsA (CJEDD_10120).
alpha,alpha'-Trehalose 6-phosphate <=> alpha,alpha-Trehalose. alpha,alpha'-Trehalose 6-phosphate + H2O <=> alpha,alpha-Trehalose + Orthophosphate (R02778, EC 3.1.3.12). Catalysed by trehalose 6-phosphate phosphatase: otsB (CJEDD_10130).
Links UDP-glucose and UDP-6-sulfoquinovose. UDP-glucose + Sulfite <=> UDP-6-sulfoquinovose + H2O (R05775, EC 3.13.1.1). Catalysed by UDP-sulfoquinovose synthase: CJEDD_03900.
Enzyme N6-(dihydrolipoyl)lysine + NAD+ <=> Enzyme N6-(lipoyl)lysine + NADH + H+ (R07618, EC 1.8.1.4). Catalysed by dihydrolipoyl dehydrogenase: lpd.

## Other genes on the map
ppsA (CJEDD_11120): polyketide synthase 13 [K12437]

## Modules complete in this genome
Valine/isoleucine biosynthesis, pyruvate => valine / 2-oxobutanoate => isoleucine (M00019)
Cysteine biosynthesis, serine => cysteine (M00021)
Tryptophan biosynthesis, chorismate => tryptophan (M00023)
Threonine biosynthesis, aspartate => homoserine => threonine (M00018)
Leucine biosynthesis, 2-oxoisovalerate => 2-oxoisocaproate (M00432)
dTDP-L-Rha biosynthesis, Glc-1P => dTDP-L-Rha (M00793)
